One subsystem of AGORA2 Bacillus cereus MSX A1, a genome-scale metabolic model of Bacillus cereus MSX A1, version 2.01: 23 reactions and 43 genes.

- 3,4-Dihydroxypyridine + O-Acetyl-L-serine <-> 3-(3,4-Dihydroxypyridin-1-yl)-L-alanine + Acetate + 2 H+ in the cytosol. O3-Acetyl-L-serine acetate-lyase (adding 3,4-dihydroxypyridin-1-yl), encoded by II5_RS07650.
- L-aspartate + ATP -> 4-Phospho-L-aspartate + ADP in the cytosol. aspartate kinase, irreversible, encoded by 1053220.3.1207.peg or 1053220.3.3275.peg.
- L-Aspartate 4-semialdehyde + NADP+ + phosphate <-> 4-Phospho-L-aspartate + H+ + NADPH in the cytosol. aspartate-semialdehyde dehydrogenase (EC 1.2.1.11), encoded by 1053220.3.1206_2.peg or 1053220.3.2648_2.peg. MetaNetX MNXR832.
- Choline + NAD+ -> betaine aldehyde + H+ + NADH in the cytosol. choline dehydrogenase (EC 1.1.1.-, 1.1.1.1), encoded by WP_002162791.1 or WP_001158664.1 or WP_000645236.1 or WP_000644523.1 or WP_000901738.1 or II5_RS02895 or II5_RS13735 or II5_RS11690 or II5_RS28355. Rhea 33054; KEGG R08557; MetaNetX MNXR96697.
- Hydrogen sulfide + L-serine -> L-cysteine + H2O in the cytosol. L-Serine hydro-lyase (adding homocysteine), encoded by II5_RS02885. MetaNetX MNXR35532.
- O2 + D-proline -> 1-pyrroline-2-carboxylate + Hydrogen peroxide + H+ in the cytosol. pro-D[c]:oxygen oxidoreductase (deaminating) (EC 1.4.3.3), encoded by II5_RS10735. MetaNetX MNXR68756.
- L-serine + 5,6,7,8-Tetrahydrofolate <-> Glycine + H2O + 5,10-Methylenetetrahydrofolate in the cytosol. Glycine Hydroxymethyltransferase, Reversible (EC 2.1.2.1), encoded by 1053220.3.5245.peg. Rhea 15484; KEGG R00945; MetaNetX MNXR100142.
- Glycine + H+ + Lipoylprotein -> S-Aminomethyldihydrolipoylprotein + CO2 in the cytosol. glycine-cleavage complex (EC 1.4.4.2), encoded by II5_RS03600 or II5_RS03595. MetaNetX MNXR55549.
- S-Aminomethyldihydrolipoylprotein + 5,6,7,8-Tetrahydrofolate -> Dihydrolipolprotein + 5,10-Methylenetetrahydrofolate + Ammonium in the cytosol. glycine cleavage complex (EC 2.1.2.10), encoded by (II5_RS03590 and II5_RS27600) or (WP_000088568.1 or II5_RS23715). MetaNetX MNXR82977.
- Dihydrolipolprotein + NAD+ -> H+ + Lipoylprotein + NADH in the cytosol. glycine-cleavage complex (EC 1.8.1.4), encoded by (unknown gene and II5_RS27600) or (II5_RS03600 and II5_RS27600 and II5_RS03595). MetaNetX MNXR2572.
- Acetyl-CoA + Glycine <-> L-2-amino-3-oxobutanoic acid + CoA in the cytosol. glycine C-acetyltransferase (EC 2.3.1.29), encoded by 1053220.3.4505_4.peg. MetaNetX MNXR69171.
- H+ + 3-hydroxypyruvate + NADH <-> D-glycerate + NAD+ in the cytosol. glycerate dehydrogenase (EC 1.1.1.29), encoded by (II5_RS28065 or II5_RS17785) or (II5_RS28065 or II5_RS17785) or (II5_RS28065 or II5_RS17785). MetaNetX MNXR2769.
- H+ + 3-hydroxypyruvate + NADPH <-> D-glycerate + NADP+ in the cytosol. Glycerate dehydrogenase (NADP) (EC 1.1.1.79, 1.1.1.81), encoded by (II5_RS28065 or II5_RS17785) or (II5_RS28065 or II5_RS17785). MetaNetX MNXR3016.
- L-homoserine + NAD+ <-> L-Aspartate 4-semialdehyde + H+ + NADH in the cytosol. homoserine dehydrogenase (NADH) (EC 1.1.1.3), encoded by 1053220.3.2455.peg or 1053220.3.3059.peg or 1053220.3.3060.peg or 1053220.3.5156.peg. MetaNetX MNXR3044.
- L-homoserine + NADP+ <-> L-Aspartate 4-semialdehyde + H+ + NADPH in the cytosol. homoserine dehydrogenase (NADPH) (EC 1.1.1.3), encoded by 1053220.3.2455.peg or 1053220.3.3059.peg or 1053220.3.3060.peg or 1053220.3.5156.peg. MetaNetX MNXR3045.
- ATP + L-homoserine -> ADP + H+ + O-phosphonato-L-homoserine(2-) in the cytosol. homoserine kinase (EC 2.7.1.39), encoded by 1053220.3.3057_6.peg. Rhea 13988; KEGG R01771; MetaNetX MNXR100737.
- H2O + O-phosphonato-L-homoserine(2-) -> phosphate + L-threonine in the cytosol. Threonine Synthase (EC 4.2.3.1), encoded by 1053220.3.3058.peg. KEGG R01466; MetaNetX MNXR104846.
- NAD+ + L-threonine -> L-2-amino-3-oxobutanoic acid + H+ + NADH in the cytosol. L-threonine dehydrogenase (EC 1.1.1.103), encoded by 1053220.3.4504.peg. MetaNetX MNXR69968.
- L-threonine -> 2-Oxobutanoate + Ammonium in the cytosol. L-Threonine Deaminase (EC 4.3.1.19), encoded by 1053220.3.2612_2.peg or 1053220.3.3241_3.peg or 1053220.3.5712_2.peg or 1053220.3.5806_2.peg. KEGG R00996; MetaNetX MNXR104714.
- 3-Phospho-D-glycerate + NAD+ <-> 3-phosphonatooxypyruvate(3-) + H+ + NADH in the cytosol. 3-Phospho-D-glycerateNAD+ 2-oxidoreductase (EC 1.1.1.95), encoded by 1053220.3.1789.peg. MetaNetX MNXR4184.
- 3-phosphonatooxypyruvate(3-) + L-glutamate -> 2-Oxoglutarate + O-Phospho-L-serine in the cytosol. Phosphoserine Transaminase (EC 2.6.1.52), encoded by 1053220.3.1788_2.peg. Rhea 14332; KEGG R04173; MetaNetX MNXR103225.
- H2O + O2 + Sarcosine -> formaldehyde + Glycine + Hydrogen peroxide in the cytosol. sarcosine oxidase (EC 1.5.3.1), encoded by unknown gene and II5_RS10715. MetaNetX MNXR4772.
- D-serine -> Ammonium + Pyruvate in the cytosol. d_Serine deaminase (EC 4.3.1.18), encoded by (II5_RS12650 or II5_RS16205) or WP_000658545.1. MetaNetX MNXR84189.

Genes: II5_RS07650, 1053220.3.1206_2.peg, 1053220.3.2648_2.peg, 1053220.3.1207.peg, 1053220.3.3275.peg, WP_002162791.1, WP_001158664.1, WP_000645236.1, WP_000644523.1, WP_000901738.1, II5_RS02895, II5_RS13735, II5_RS11690, II5_RS28355, II5_RS02885, II5_RS10735, II5_RS03600, II5_RS03595, II5_RS03590, II5_RS27600, WP_000088568.1, II5_RS23715, 1053220.3.5245.peg, 1053220.3.4505_4.peg, II5_RS28065, II5_RS17785, 1053220.3.2455.peg, 1053220.3.3059.peg, 1053220.3.3060.peg, 1053220.3.5156.peg, 1053220.3.3057_6.peg, 1053220.3.1789.peg, 1053220.3.1788_2.peg, II5_RS10715, II5_RS12650, II5_RS16205, WP_000658545.1, 1053220.3.4504.peg, 1053220.3.2612_2.peg, 1053220.3.3241_3.peg, 1053220.3.5712_2.peg, 1053220.3.5806_2.peg, 1053220.3.3058.peg

Subsystem: Glycine, serine, alanine, and threonine metabolism